# Arginine biosynthesis - Rhizobium sp. K102
KEGG pathway rhik00220
Organism: Rhizobium sp. K102 (Prokaryotes > Bacteria > Alphaproteobacteria > Rhizobium)
Projected from a reference pathway through KEGG orthologs, so not all of it need apply to this organism.
Only part of this genome's gene assignments is listed here.
Class: Metabolism > Amino acid metabolism

Ornithine biosynthesis, glutamate => ornithine (module M00028, partly present):
(1) L-Glutamate => N-Acetyl-L-glutamate. Reaction R00259.
(2) N-Acetyl-L-glutamate => N-Acetyl-L-glutamate 5-phosphate. ATP + N-Acetyl-L-glutamate <=> ADP + N-Acetyl-L-glutamate 5-phosphate (R02649, EC 2.7.2.8). Catalysed by acetylglutamate kinase: argB (MHI61_21550).
(3) N-Acetyl-L-glutamate 5-phosphate => N-Acetyl-L-glutamate 5-semialdehyde. N-Acetyl-L-glutamate 5-semialdehyde + Orthophosphate + NADP+ <=> N-Acetyl-L-glutamate 5-phosphate + NADPH + H+ (R03443, EC 1.2.1.38). Catalysed by N-acetyl-gamma-glutamyl-phosphate reductase: argC (MHI61_15630).
(4) N-Acetyl-L-glutamate 5-semialdehyde => N-Acetylornithine. Reaction R02283.
(5) N-Acetylornithine => L-Ornithine. N-Acetylornithine + H2O <=> Acetate + L-Ornithine (R00669, EC 3.5.1.16). Catalysed by acetylornithine deacetylase: argE (MHI61_27995).

Urea cycle (module M00029, partly present):
(1) Ammonia => Carbamoyl phosphate. Reaction R00149.
(2) Carbamoyl phosphate + L-Ornithine => L-Citrulline. Carbamoyl phosphate + L-Ornithine <=> Orthophosphate + L-Citrulline (R01398, EC 2.1.3.3). Catalysed by ornithine carbamoyltransferase: argF (MHI61_20910).
(3) L-Citrulline + L-Aspartate => N-(L-Arginino)succinate. Reaction R01954.
(4) N-(L-Arginino)succinate => L-Arginine + Fumarate. N-(L-Arginino)succinate <=> Fumarate + L-Arginine (R01086, EC 4.3.2.1). Catalysed by argininosuccinate lyase: argH (MHI61_25635).
(5) L-Arginine => L-Ornithine + Urea. L-Arginine + H2O <=> L-Ornithine + Urea (R00551, EC 3.5.3.1). Catalysed by arginase: MHI61_05440.

Further reactions:
  N-Acetyl-L-citrulline => L-Citrulline. N-Acetyl-L-citrulline + H2O <=> Acetate + L-Citrulline (R09107, EC 3.5.1.16). Catalysed by acetylornithine deacetylase: argE.
  L-Glutamine => Carbamoyl phosphate. 2 ATP + L-Glutamine + HCO3- + H2O <=> 2 ADP + Orthophosphate + L-Glutamate + Carbamoyl phosphate (R00575, EC 6.3.5.5). Catalysed by carbamoyl-phosphate synthase small subunit: carA (MHI61_08625).
  L-Glutamine => Ammonia. L-Glutamine + H2O <=> L-Glutamate + Ammonia (R00256, EC 3.5.1.2, 6.3.5.5). Catalysed by carbamoyl-phosphate synthase small subunit: carA; phosphoribosylformylglycinamidine synthase subunit PurQ / glutaminase: purQ (MHI61_12055).
  Urea-1-carboxylate => CO2. Urea-1-carboxylate + H2O <=> 2 CO2 + 2 Ammonia (R00005, EC 3.5.1.54). Catalysed by allophanate hydrolase: atzF (MHI61_02410).
  Urea => Ammonia + HCO3-. Urea + 2 H2O <=> HCO3- + 2 Ammonia (R13420, EC 3.5.1.5). Catalysed by urease subunit alpha: ureC (MHI61_06855).
  2-Oxoglutarate => L-Glutamate. L-Aspartate + 2-Oxoglutarate <=> Oxaloacetate + L-Glutamate (R00355, EC 2.6.1.1). Catalysed by aspartate aminotransferase: MHI61_27915.
